blankName (saracardoso/Metabolic_Models): Cholesterol metabolism
Organism: Homo sapiens
57 reactions and 31 genes.

reaction | equation | compartment | EC | gene rule | PMID
MAR01437 | acetoacetyl-CoA + acetyl-CoA + H2O -> CoA + H+ + HMG-CoA | cytosol | 2.3.3.10 | HMGCS1 | 7913309, 11087424, 11108725, 1358203, 7893153
MAR01451 | (R)-5-diphosphomevalonate + ATP -> ADP + CO2 + isopentenyl-pPP + Pi | cytosol | 4.1.1.33 | MVD | 8626466, 11108725, 12121718, 12520181, 12736493, 12913254, 14972328, 15467276, 17180682, 8626466, 9375384
MAR01457 | dimethylallyl-PP + isopentenyl-pPP -> geranyl-PP + PPi | cytosol | 2.5.1.1, 2.5.1.10, 2.5.1.29 | GGPS1 or FDPS | 10026212, 9741684, 16684881, 11108725, 12121718, 17180682, 7295734, 8119922, 8188698
MAR01460 | geranyl-PP + isopentenyl-pPP -> farnesyl-PP + PPi | cytosol | 2.5.1.1, 2.5.1.10, 2.5.1.29 | GGPS1 or FDPS | 10026212, 9741684, 16684881, 11108725, 12121718, 17180682, 7295734, 8119922, 8188698
MAR01531 | H+ + NADH + O2 + provitamin D3 -> 27alpha-hydroxy-7-dehydrocholesterol + H2O + NAD+ | cytosol | 1.14.13.15 | CYP27A1 | 11254748, 12581873
MAR01570 | H+ + NADPH + zymosterol -> cholestenol + NADP+ | cytosol | 1.3.1.72 | DHCR24 | 12162789, 9291139, 9638657
MAR01577 | HMG-CoA -> acetoacetate + acetyl-CoA | mitochondria | 4.1.3.4 | HMGCL or HMGCLL1 | 8440722, 164460, 8440722 Closed in the default model.
MAR01576 | acetoacetate + ATP + CoA -> acetoacetyl-CoA + AMP + PPi | mitochondria | 6.2.1.16 | AACS | 4073493
MAR03105 | acetoacetyl-CoA + CoA <-> 2 acetyl-CoA | peroxisome | 2.3.1.9 | ACAT2 | 10064897, 10806397, 1121274, 11330060, 15733928, 1679347, 16927236, 17236799, 1735445, 1979337, 3194209, 6131897, 6378901, 7911016, 8241273
MAR04630 | 2 H+ + HMG-CoA + 2 NADPH -> (R)-mevalonate + CoA + 2 NADP+ | peroxisome | 1.1.1.34 | HMGCR | 10698924, 11108725, 12454262, 3745272, 3883347
MAR01520: Mevalonate Kinase (ATP) | (R)-mevalonate + ATP -> ADP + H+ + (R)-5-phosphomevalonate | peroxisome | 2.7.1.36 | MVK | 11111079
MAR01628: Phosphomevalonate Kinase | ATP + (R)-5-phosphomevalonate -> ADP + (R)-5-diphosphomevalonate | peroxisome | 2.7.4.2 | PMVK | 11111079
MAR00441: Diphosphomevalonate Decarboxylase | ATP + (R)-5-diphosphomevalonate -> ADP + CO2 + isopentenyl-pPP + Pi | peroxisome | 4.1.1.33 | MVD | 8188698
MAR00285: Dimethylallyltranstransferase | isopentenyl-pPP + dimethylallyl-PP -> PPi + geranyl-PP | peroxisome | 2.5.1.1 | FDPS | 8188698
MAR01397: Geranyltranstransferase | isopentenyl-pPP + geranyl-PP -> PPi + farnesyl-PP | peroxisome | 2.5.1.10 | FDPS | 8188698
MAR01468: Isopentenyl-Diphosphate D-Isomerase | isopentenyl-pPP <-> dimethylallyl-PP | peroxisome | 5.3.3.2 | IDI1 or IDI2 | 11111079
MAR01449: Hydroxymethylglutaryl Coenzyme A Lyase | HMG-CoA -> acetyl-CoA + acetoacetate | peroxisome | 4.1.3.4 | HMGCL | 11111079
MAR01497: Cytochrome P450 Lanosterol 14-Alpha-Demethylase (NADP) | 2 H+ + lanosterol + 3 NADPH + 3 O2 -> 4,4-dimethyl-5alpha-cholesta-8,14,24-trien-3beta-ol + formate + 4 H2O + 3 NADP+ | cytosol | 1.14.14.1 | CYP4F8 | 10405341
MAR01578: Cholesterol Monooxygenase | cholesterol + H+ + NADPH + O2 <-> H2O + NADP+ + 20-hydroxycholesterol | mitochondria | - | - | 1525048
MAR01715: Squalene Synthase | H+ + NADPH + 2 farnesyl-PP -> NADP+ + 2 PPi + squalene | endoplasmic reticulum | 2.5.1.21 | FDFT1 | 1318747
MAR01714: Squalene Epoxidase, Endoplasmic Reticular (NADP) | H+ + NADPH + O2 + squalene -> H2O + NADP+ + squalene 2,3-oxide | endoplasmic reticulum | 1.14.99.7 | SQLE | 1964954
MAR01498: Lanosterol Synthase | squalene 2,3-oxide -> lanosterol | endoplasmic reticulum | 5.4.99.7 | LSS | 17925399, 17925400, 18830876, 18830877
MAR02200: Lanosterol, NADPH:Oxygen Oxidoreductase (14-Methyl Cleaving) | 2 H+ + 3 NADPH + 3 O2 + lanosterol -> formate + 4 H2O + 3 NADP+ + 4,4-dimethyl-5alpha-cholesta-8,14,24-trien-3beta-ol | endoplasmic reticulum | 1.14.13.70 | CYP51A1 | 11969204, 7946524
MAR00101: C-14 Sterol Reductase | H+ + NADPH + 4,4-dimethyl-5alpha-cholesta-8,14,24-trien-3beta-ol -> NADP+ + 14-demethyllanosterol | endoplasmic reticulum | 1.3.1.70 | TM7SF2 | 16784888
MAR00116: C-4 Sterol Methyl Oxidase (4, 4-Dimethylzymosterol) | 3 H+ + 3 NADPH + 3 O2 + 14-demethyllanosterol -> 4 H2O + 3 NADP+ + 4alpha-carboxy-4beta-methyl-5alpha-cholesta-8,24-dien-3beta-ol | endoplasmic reticulum | 4.2.1.17 | MSMO1 | - Closed in the default model.
MAR00113: C-3 Sterol Dehydrogenase (4-Methylzymosterol) | NADP+ + 4alpha-carboxy-4beta-methyl-5alpha-cholesta-8,24-dien-3beta-ol -> CO2 + H+ + NADPH + 3-keto-4-methylzymosterol | endoplasmic reticulum | - | NSDHL | 10710235, 14506130
MAR00117: C-4 Methyl Sterol Oxidase | NADP+ + O2 + 3-keto-4-methylzymosterol -> CO2 + H+ + NADPH + Zymosterol Intermediate 2 | endoplasmic reticulum | - | NSDHL | - Closed in the default model.
MAR00115: C-3 Sterol Keto Reductase (Zymosterol) | H+ + NADPH + Zymosterol Intermediate 2 -> NADP+ + zymosterol | endoplasmic reticulum | 4.2.1.17 | HSD17B4 | 12829805
MAR00443: 3-Beta-Hydroxysteroid-Delta (8), Delta (7)-Isomerase | zymosterol -> 5alpha-cholesta-7,24-dien-3beta-ol | endoplasmic reticulum | 5.3.3.5 | EBP | 10391219
MAR01508: Lathosterol Oxidase | H+ + NADPH + O2 + 5alpha-cholesta-7,24-dien-3beta-ol -> 2 H2O + NADP+ + 7-dehydrodesmosterol | endoplasmic reticulum | 1.3.3.2 | SC5D | 10344195
MAR00227: 7-Dehydrocholesterol Reductase | H+ + NADPH + 7-dehydrodesmosterol -> NADP+ + desmosterol | endoplasmic reticulum | 1.3.1.21 | DHCR7 | 9465114
MAR00222: 24-Dehydrocholesterol Reductase [Precursor] | FADH2 + desmosterol -> cholesterol + FAD | endoplasmic reticulum | 2.3.1.42 | DHCR24 | 17984220, 19520779, 19520780
MAR08218: Desmosterol Reductase | H+ + NADPH + desmosterol -> cholesterol + NADP+ | endoplasmic reticulum | - | DHCR24 | 17015489, 18216769, 6833883, 11229876
MAR02206: Lanosterol D24-Reductase | NADP+ + lathosterol <-> H+ + NADPH + 5alpha-cholesta-7,24-dien-3beta-ol | endoplasmic reticulum | 1.3.1.72 | DHCR24 | 7946524
MAR02337: Delta24-Sterol Reductase | H+ + NADPH + zymosterol <-> NADP+ + cholestenol | endoplasmic reticulum | 1.3.1.72 | DHCR24 | 12162789, 9291139, 9638657
MAR00445: 3-Beta-Hydroxysteroid-Delta (8), Delta (7)-Isomerase | cholestenol -> lathosterol | endoplasmic reticulum | 5.3.3.5 | EBP | 10391219
MAR01510: Lathosterol Oxidase | H+ + NADPH + O2 + lathosterol -> 2 H2O + NADP+ + provitamin D3 | endoplasmic reticulum | 1.3.3.2 | SC5D or CYP7A1 | 10344195 Closed in the default model.
MAR00228: 7-Dehydrocholesterol Reductase | H+ + NADPH + provitamin D3 -> cholesterol + NADP+ | endoplasmic reticulum | 1.3.1.21 | DHCR7 | 15670717
MAR02339: 5Alpha-Cholest-7-En-3Beta-Ol Delta7-Delta8-Isomerase | lathosterol <-> cholestenol | endoplasmic reticulum | 5.3.3.5 | EBP | 12133002, 4475632, 5810070
MAR00118: C-4 Methyl Sterol Oxidase | NAD+ + O2 + 3-keto-4-methylzymosterol -> CO2 + H+ + NADH + Zymosterol Intermediate 2 | endoplasmic reticulum | - | MSMO1 or NSDHL | -
MAR02301: Hydroxysteroid (17-Beta) Dehydrogenase 7 | 3 H+ + NADP+ + 3-keto-4-methylzymosterol -> NADPH + 4alpha-methylzymosterol | endoplasmic reticulum | 1.1.1.270 | HSD17B7 | 10544267, 12732193, 12829805 Closed in the default model.
MAR02302: Biosynthesis of Steroids Enzyme Catalyzed | 2 H2O + 4alpha-methylzymosterol -> CO2 + 6 H+ + zymosterol | endoplasmic reticulum | - | - | 11108725 Closed in the default model.
MAR00114: C-3 Sterol Dehydrogenase (4-Methylzymosterol) | NAD+ + 4alpha-carboxy-4beta-methyl-5alpha-cholesta-8,24-dien-3beta-ol -> CO2 + H+ + NADH + 3-keto-4-methylzymosterol | endoplasmic reticulum | - | NSDHL | 12829805 Closed in the default model.
MAR02199: 4, 4-Dimethyl-5A-Cholesta-8, 24-Dien-3B-Ol:NADP+ D14-Oxidoreductase | NADP+ + 14-demethyllanosterol <-> H+ + NADPH + 4,4-dimethyl-5alpha-cholesta-8,14,24-trien-3beta-ol | endoplasmic reticulum | 1.3.1.70 | TM7SF2 | 11969204, 7946524
MAR02300: Methylsterol Monooxygenase | H+ + NADPH + 2 O2 + 14-demethyllanosterol -> 2 H2O + NADP+ + 4alpha-carboxy-4beta-methyl-5alpha-cholesta-8,24-dien-3beta-ol | endoplasmic reticulum | 1.14.13.72 | - | 14653780, 6299366, 7430141
MAR02147: Presqualene Diphosphate:Farnesyl-Diphosphate Farnesyltransferase | H+ + NADPH + presqualene-PP <-> NADP+ + PPi + squalene | endoplasmic reticulum | 2.5.1.21 | FDFT1 | 10449533, 1527001, 7864626, 8509416
MAR02026: Farnesyl-Diphosphate:Farnesyl-Diphosphate Farnesyltransferase | 2 farnesyl-PP <-> PPi + presqualene-PP | endoplasmic reticulum | 2.5.1.21 | FDFT1 | 11108725, 1527001, 17180682, 7864626, 8509416
MAR03536: RE3180C | 3 24,25-dihydrolanosterol + CO2 <-> 2 H2O + 3 4,4-Dimethylcholesta-8(9),14-Dien-3Beta-Ol + 4 One Carbon Unit | cytosol | - | - | 11111101
MAR03420: Delta14-Sterol Reductase | H+ + NADPH + 4,4-Dimethylcholesta-8(9),14-Dien-3Beta-Ol <-> 4,4-dimethyl-5alpha-cholesta-8-en-3-beta-ol + NADP+ | cytosol | 1.3.1.70 | TM7SF2 | 11111101
MAR03598: RE3181C | CO2 + 3 lanosterol -> 3 4,4-dimethyl-5alpha-cholesta-8,14,24-trien-3beta-ol + 2 H2O + 4 One Carbon Unit | cytosol | - | - | 11111101
MAR09942: Hydrolysis of 1-Gamma-Linolenoyl-Cholesterol, Cholesterol-Ester (18:3, Delta 6, 9, 12) | H2O + 1-Gamma-Linolenoyl-Cholesterol, Cholesterol-Ester (18:3, Delta 6, 9, 12) -> cholesterol + gamma-linolenate + H+ | lysosome | 3.1.1.13 | LIPA or CEL | 377822 Closed in the default model.
MAR09943: Hydrolysis of 1-Linoleoyl-Cholesterol, Cholesterol-Ester (18:2, Delta 9, 12) | H2O + 1-Linoleoyl-Cholesterol, Cholesterol-Ester (18:2, Delta 9, 12) -> cholesterol + H+ + linoleate | lysosome | 3.1.1.13 | LIPA or CEL | 377822 Closed in the default model.
MAR09944: Hydrolysis of 1-Vaccenoyl-Cholesterol, Cholesterol-Ester (18:1, Delta 11) | H2O + 1-Vaccenoyl-Cholesterol, Cholesterol-Ester (18:1, Delta 11) -> cholesterol + cis-vaccenic acid + H+ | lysosome | 3.1.1.13 | LIPA or CEL | 377822 Closed in the default model.
MAR09945: Hydrolysis of 1-Timnodnoyl-Cholesterol, Cholesterol-Ester (20:5, Delta 5, 8, 11, 14, 17) | H2O + 1-Timnodnoyl-Cholesterol, Cholesterol-Ester (20:5, Delta 5,8,11,14,17) -> cholesterol + EPA + H+ | lysosome | 3.1.1.13 | LIPA or CEL | 377822 Closed in the default model.
MAR09946: Hydrolysis of Cholesteryl Arachidonate, Cholesterol-Ester (20:4, Delta 5, 8, 11, 14) | H2O + Cholesteryl Arachidonate, Cholesterol-Ester (20:4, Delta 5,8,11,14) -> arachidonate + cholesterol + H+ | lysosome | 3.1.1.13 | LIPA or CEL | 377822 Closed in the default model.
MAR09947: Hydrolysis of Cholesteryl Docosahexanoate, Cholesterol-Ester (22:6, Delta 4, 7, 10, 13, 16, 19) | H2O + Cholesteryl Docosahexanoate, Cholesterol-Ester (22:6, Delta 4,7,10,13,16,19) -> cholesterol + DHA + H+ | lysosome | 3.1.1.13 | LIPA or CEL | 377822 Closed in the default model.
MAR11506: Formation of Mevalonate-Lactone | (R)-mevalonate + H+ -> H2O + Mevalonate-Lactone | cytosol | - | - | 11522061 Closed in the default model.